One subsystem of No description (dengxiao01/model_contorl), a genome-scale metabolic model of Klebsiella pneumoniae subsp. pneumoniae MGH 78578: 3 reactions and 2 genes.
The model file names no subsystems; reactions are grouped by the subsystem or pathway that their identifiers have in BiGG, VMH, KEGG or MetaCyc, so a group may be only a fragment of its pathway.

- (2Z,4E)-2-hydroxy-6-oxonona-2,4-dienedioate + H(+) <-> O2 + 3-(2,3-dihydroxyphenyl)propanoate in the generic compartment 1. mnxr145241 (EC 1.13.11.16), encoded by mhpB;KPN78578_20880;KPN_02121.
- H(+) + (2Z,4E,7E)-2-hydroxy-6-oxonona-2,4,7-trienedioate <-> (2E)-3-(2,3-dihydroxyphenyl)prop-2-enoate + O2 in the generic compartment 1. mnxr151209 (EC 1.13.11.16), encoded by mhpB;KPN78578_20880;KPN_02121.
- NADH + (2E)-3-(3-hydroxyphenyl)prop-2-enoate + H(+) + O2 <-> (2E)-3-(2,3-dihydroxyphenyl)prop-2-enoate + NAD(+) + H2O in the generic compartment 1. mnxr152644 (EC 1.14.13.127), encoded by mhpA;KPN78578_20890;KPN_02122.

Subsystem: Phenylalanine metabolism